One subsystem of Bacillus_SEED_model (itsamit/GCM), a genome-scale metabolic model of Niallia circulans: 6 reactions and 2 genes.
The model file names no subsystems; reactions are grouped by the subsystem or pathway that their identifiers have in BiGG, VMH, KEGG or MetaCyc, so a group may be only a fragment of its pathway.

reaction | equation | compartment | EC | gene rule | PMID
hydroxycinnamoyl CoA anthocyanidin 3 5 diglucoside 5 O glucoside 6 O hydroxycinnamoyltransferase | 4-Coumaroyl-CoA + Pelargonin <=> CoA + Pelargonidin 3-O-beta-D-glucoside | cytosol_0 | 2.3.1.153 | fig|6666666.1052199.peg.3279 or fig|6666666.1052199.peg.3963 | -
hydroxycinnamoyl CoA anthocyanidin 3 5 diglucoside 5 O glucoside 6 O hydroxycinnamoyltransferase | Caffeoyl-CoA + Cyanin <=> CoA + Cyanidin 3-glucoside | cytosol_0 | 2.3.1.153 | fig|6666666.1052199.peg.3279 or fig|6666666.1052199.peg.3963 | -
hydroxycinnamoyl CoA anthocyanidin 3 5 diglucoside 5 O glucoside 6 O hydroxycinnamoyltransferase | Caffeoyl-CoA + Delphin <=> CoA + Delphinidin 3-glucoside | cytosol_0 | 2.3.1.153 | fig|6666666.1052199.peg.3279 or fig|6666666.1052199.peg.3963 | -
hydroxycinnamoyl CoA anthocyanidin 3 5 diglucoside 5 O glucoside 6 O hydroxycinnamoyltransferase | 4-Coumaroyl-CoA + Delphin <=> CoA + Delphinidin 3-O-beta-D-glucoside | cytosol_0 | 2.3.1.153 | fig|6666666.1052199.peg.3963 or fig|6666666.1052199.peg.3279 | -
hydroxycinnamoyl CoA anthocyanidin 3 5 diglucoside 5 O glucoside 6 O hydroxycinnamoyltransferase | Caffeoyl-CoA + Pelargonin <=> CoA + Pelargonidin 3-glucoside | cytosol_0 | 2.3.1.153 | fig|6666666.1052199.peg.3963 or fig|6666666.1052199.peg.3279 | -
hydroxycinnamoyl CoA anthocyanidin 3 5 diglucoside 5 O glucoside 6 O hydroxycinnamoyltransferase | 4-Coumaroyl-CoA + Cyanin <=> CoA + Cyanidin 3-O-beta-D-glucoside | cytosol_0 | 2.3.1.153 | fig|6666666.1052199.peg.3963 or fig|6666666.1052199.peg.3279 | -

Subsystem: Anthocyanin biosynthesis